AGORA2 Prevotella copri ERR1022397: Phenylalanine metabolism
Organism: Prevotella copri ERR1022397
11 reactions and 11 genes.
Reactions are grouped by the subsystem they have in other AGORA2 strains.

- D-Erythrose 4-phosphate + H2O + Phosphoenolpyruvate => 2-Dehydro-3-deoxy-D-arabino-heptonate 7-phosphate + phosphate in the cytoplasm. 3-deoxy-D-arabino-heptulosonate 7-phosphate synthetase (EC 4.1.2.15), encoded by unknown genes and ERR1022397.contigs.RAST.CDS.3227.
- 2-Dehydro-3-deoxy-D-arabino-heptonate 7-phosphate => 3-Dehydroquinate + phosphate in the cytoplasm. 3-dehydroquinate synthase (EC 4.2.3.4), encoded by ERR1022397.contigs.RAST.CDS.605.
- 3-Dehydroquinate => 3-Dehydroshikimate + H2O in the cytoplasm. 3-dehydroquinate dehydratase, irreversible (EC 4.2.1.10), encoded by ERR1022397.contigs.RAST.CDS.2526.
- 3-Dehydroshikimate + H+ + NADPH <=> NADP+ + Shikimate in the cytoplasm. shikimate dehydrogenase (EC 1.1.1.25), encoded by ERR1022397.contigs.RAST.CDS.222.
- ATP + Shikimate => ADP + H+ + Shikimate 5-phosphate in the cytoplasm. shikimate kinase (EC 2.7.1.71), encoded by ERR1022397.contigs.RAST.CDS.2824.
- Phosphoenolpyruvate + Shikimate 5-phosphate <=> 5-O-(1-Carboxyvinyl)-3-phosphoshikimate + phosphate in the cytoplasm. 3-phosphoshikimate 1-carboxyvinyltransferase (EC 2.5.1.19), encoded by ERR1022397.contigs.RAST.CDS.1745.
- 5-O-(1-Carboxyvinyl)-3-phosphoshikimate => chorismate + phosphate in the cytoplasm. chorismate synthase (EC 4.2.3.5), encoded by ERR1022397.contigs.RAST.CDS.651.
- chorismate => Prephenate in the cytoplasm. chorismate mutase (EC 5.4.99.5), no gene assigned.
- L-Arogenate + Oxaloacetate <=> L-aspartate + Prephenate in the cytoplasm. L-arogenate:2-oxoglutarate aminotransferase (EC 2.6.1.57), encoded by ERR1022397.contigs.RAST.CDS.3228.
- H+ + Prephenate => CO2 + H2O + keto-phenylpyruvate in the cytoplasm. prephenate dehydratase (EC 4.2.1.51), encoded by ERR1022397.contigs.RAST.CDS.3229 or ERR1022397.contigs.RAST.CDS.400.
- 2-Oxoglutarate + L-phenylalanine <=> L-glutamate + keto-phenylpyruvate in the cytoplasm. Phenylalanine Transaminase (EC 2.6.1.1, 2.6.1.42, 2.6.1.5, 2.6.1.57, 2.6.1.58, 2.6.1.9), encoded by ERR1022397.contigs.RAST.CDS.3228 or (unknown gene and ERR1022397.contigs.RAST.CDS.3072).

Genes: ERR1022397.contigs.RAST.CDS.651, ERR1022397.contigs.RAST.CDS.3227, ERR1022397.contigs.RAST.CDS.605, ERR1022397.contigs.RAST.CDS.2526, ERR1022397.contigs.RAST.CDS.3228, ERR1022397.contigs.RAST.CDS.3072, ERR1022397.contigs.RAST.CDS.3229, ERR1022397.contigs.RAST.CDS.400, ERR1022397.contigs.RAST.CDS.1745, ERR1022397.contigs.RAST.CDS.222, ERR1022397.contigs.RAST.CDS.2824